GCA_002222615.2 (dienerlab/2026_strain_course): sulfate activation for sulfonation
Organism: an organism or community that the file does not name
4 reactions and 3 genes.

1. ATP:sulfate adenylyltransferase, EC 2.7.7.4
   ATP + Sulfate <-> PPi + APS  (cytosol)
   Genes: CP022412_2_2044 and CP022412_2_2045

2. ATP:adenylylsulfate 3'-phosphotransferase, EC 2.7.1.25
   ATP + APS -> H+ + ADP + 3-phosphoadenylylsulfate  (cytosol)
   Genes: CP022412_2_2043

3. ATP:selenate adenylyltransferase, EC 2.7.7.4
   ATP + Selenate -> H+ + PPi + Adenylylselenate  (cytosol)
   Genes: CP022412_2_2044 and CP022412_2_2045

4. ATP:adenylylsulfate 3'-phosphotransferase, EC 2.7.1.25
   ATP + Adenylylselenate -> H+ + ADP + 3'-Phosphoadenylylselenate  (cytosol)
   Genes: CP022412_2_2043

Genes: CP022412_2_2043, CP022412_2_2044, CP022412_2_2045